Heme synthesis in Escherichia coli KTE129
Subsystem of AGORA2 Escherichia coli KTE129, a genome-scale metabolic model of Escherichia coli KTE129, version 2.01. It holds 9 reactions and 11 genes.

- Fe2+ + Protoporphyrin => 2 H+ + Protoheme in the cytosol. Ferrochelatase, Cytosol, encoded by WIS_RS21990.
- Farnesyl diphosphate + H2O + Protoheme => Heme O + Diphosphate in the cytosol. Heme O synthase (EC 2.5.1.-), encoded by WIS_RS22220.
- L-Glutamate 1-semialdehyde <=> 5-Amino-4-oxopentanoate in the cytosol. glutamate-1-semialdehyde aminotransferase (EC 5.4.3.8), encoded by WIS_RS24110.
- 2 5-Amino-4-oxopentanoate => 2 H2O + H+ + Porphobilinogen in the cytosol. Porphobilinogen Synthase (EC 4.2.1.24), encoded by WIS_RS22495.
- H2O + 4 Porphobilinogen => Hydroxymethylbilane + 4 Ammonium in the cytosol. Hydroxymethylbilane Synthase (EC 2.5.1.61, 4.3.1.8), encoded by WIS_RS04815.
- Hydroxymethylbilane => H2O + Uroporphyrinogen III in the cytosol. Uroporphyrinogen-Iii Synthase (EC 4.2.1.75), encoded by (WIS_RS04820 or WP_000026076.1) or (WP_001538351.1 or WIS_RS23045).
- 4 H+ + Uroporphyrinogen III => 4 CO2 + Coproporphyrinogen III in the cytosol. Uroporphyrinogen Decarboxylase (Uroporphyrinogen Iii) (EC 4.1.1.37), encoded by WIS_RS03500.
- Coproporphyrinogen III + 2 H+ + O2 => 2 CO2 + 2 H2O + Protoporphyrinogen IX in the cytosol. Coproporphyrinogen Oxidase (O2 Required) (EC 1.3.3.3), encoded by WIS_RS11775.
- UroporphyrinogenI + 4 H+ => 4 CO2 + Coproporphyrinogen I in the cytosol. uroporphyrinogen decarboxylase (uroporphyrinogen I) (EC 4.1.1.37), encoded by WIS_RS03500.

Genes: WIS_RS11775, WIS_RS21990, WIS_RS24110, WIS_RS22220, WIS_RS04815, WIS_RS22495, WIS_RS04820, WP_000026076.1, WP_001538351.1, WIS_RS23045, WIS_RS03500